UTP and CTP dephosphorylation I in an organism or community that the file does not name
Subsystem of output_orthofinder_from_HS (PaulineGHG/aucomana), a genome-scale metabolic model of an organism or community that the file does not name. It holds 3 reactions and 5 genes.

1. CTP synthase
   ATP + L-glutamine + UTP + H2O → 2 H+ + ADP + phosphate + CTP + L-glutamate  (cytosol)
   Genes: ECIAI1_2888

2. UDP-sugar hydrolase/5'-nucleotidase
   UMP + H2O → uridine + phosphate  (cytosol)
   Genes: (ECIAI1_2845) or (ECIAI1_0483) or (ECIAI1_4596) or (ECIAI1_2365)

3. UDP-sugar hydrolase/5'-nucleotidase
   CMP + H2O → cytidine + phosphate  (cytosol)
   Genes: (ECIAI1_2845) or (ECIAI1_0483) or (ECIAI1_4596) or (ECIAI1_2365)